One subsystem of AGORA2 Escherichia coli 99 0672, a genome-scale metabolic model of Escherichia coli 99 0672, version 2.01: 5 reactions and 3 genes.

1. GD1b synthase
   CMP-N-acetyl-beta-neuraminate(2-) + ganglioside GM1 <=> CMP + GD1b + H+  (cytosol)
   Genes: WP_000347215.1 or BD83_RS22930

2. GD2 synthase
   N-Acetyl-D-galactosaminyl-1,4-beta-N-acetylneuraminyl-2,3-alpha-D- galactosyl-1,4-beta-D-glucosylceramide + CMP-N-acetyl-beta-neuraminate(2-) <=> CMP + GD2 + H+  (cytosol)
   Genes: WP_000347215.1 or BD83_RS22930

3. GQ1 synthase
   CMP-N-acetyl-beta-neuraminate(2-) + GT1a <=> CMP + GQ1 + H+  (cytosol)
   Genes: WP_000347215.1 or BD83_RS22930

4. GT1b synthase
   CMP-N-acetyl-beta-neuraminate(2-) + N-acetylneuraminosyl-D-galactosyl-N-acetyl-D-galactosaminyl-(N-acetylneuraminosyl)-D-galactosyl-D-glucosylceramide dianion <=> CMP + GT1b + H+  (cytosol)
   Genes: BD83_RS22930 or WP_000347215.1

5. Sialidase, Cytosol (Neu2)
   GT1b + H2O => N-acetylneuraminate + GD1b  (cytosol)
   Genes: WP_000871478.1
   MetaNetX MNXR85310

Genes: WP_000347215.1, BD83_RS22930, WP_000871478.1

Subsystem: O-glycan degradation